A KEGG organism pathway
Organism: Limnohabitans sp. TEGF004 (Prokaryotes > Bacteria > Betaproteobacteria > Limnohabitans)
Derived from the reference map by orthology, which does not show that the pathway is active here.
Only part of this genome's gene assignments is listed here.

Genes
pnp (LTEGF4_07170): polyribonucleotide nucleotidyltransferase [K00962; EC 2.7.7.8]
ruvC (LTEGF4_03830): crossover junction endodeoxyribonuclease RuvC [K01159; EC 3.1.21.10]
dnaB (LTEGF4_08730): replicative DNA helicase [K02314; EC 5.6.2.3]
polA (LTEGF4_18010): DNA polymerase I [K02335; EC 2.7.7.7]
dnaE (LTEGF4_08250): DNA polymerase III subunit alpha [K02337; EC 2.7.7.7]
dnaN (LTEGF4_00020): DNA polymerase III subunit beta [K02338; EC 2.7.7.7]
holB (LTEGF4_11980): DNA polymerase III subunit delta' [K02341; EC 2.7.7.7]
LTEGF4_23010: 3'-5' exonuclease [K02342; EC 2.7.7.7]
LTEGF4_13710: hypothetical protein [K02343; EC 2.7.7.7]
priB (LTEGF4_08700): primosomal replication protein N [K02686]
ssb (LTEGF4_24200): single-strand DNA-binding protein [K03111]
topB (LTEGF4_25190): DNA topoisomerase III [K03169; EC 5.6.2.1]
ruvB (LTEGF4_22780): holliday junction DNA helicase RuvB [K03551; EC 5.6.2.4]
recA (LTEGF4_24990): recombination protein RecA [K03553]
recD (LTEGF4_05260): exodeoxyribonuclease V alpha subunit [K03581; EC 3.1.11.5]
recB (LTEGF4_05270): exodeoxyribonuclease V beta subunit [K03582; EC 3.1.11.5]
recC (LTEGF4_05280): exodeoxyribonuclease V gamma subunit [K03583; EC 3.1.11.5]
recO (LTEGF4_20040): DNA repair protein RecO (recombination protein O) [K03584]
recQ_1 (LTEGF4_00300): ATP-dependent DNA helicase RecQ [K03654; EC 5.6.2.4]
recQ_2 (LTEGF4_11060): ATP-dependent DNA helicase RecQ [K03654; EC 5.6.2.4]
recG (LTEGF4_01930): ATP-dependent DNA helicase RecG [K03655; EC 5.6.2.4]
priA (LTEGF4_23370): primosomal protein N' (replication factor Y) (superfamily II helicase) [K04066; EC 5.6.2.4]
recJ (LTEGF4_20980): single-stranded-DNA-specific exonuclease [K07462; EC 3.1.-.-]

This pathway is Homologous recombination - Limnohabitans sp. TEGF004.
KEGG pathway limt03440
Class: Genetic Information Processing > Replication and repair

Homologous recombination (HR) is essential for the accurate repair of DNA double-strand breaks (DSBs), potentially lethal lesions. HR takes place in the late S-G2 phase of the cell cycle and involves the generation of a single-stranded region of DNA, followed by strand invasion, formation of a Holliday junction, DNA synthesis using the intact strand as a template, branch migration and resolution. It is investigated that RecA/Rad51 family proteins play a central role. The breast cancer susceptibility protein Brca2 and the RecQ helicase BLM (Bloom syndrome mutated) are tumor suppressors that maintain genome integrity, at least in part, through HR.
